Sulfur metabolism in Neisseria flavescens SK114
Subsystem of AGORA2 Neisseria flavescens SK114, a genome-scale metabolic model of Neisseria flavescens SK114, version 2.01. It holds 5 reactions and 8 genes.
Reactions are grouped by the subsystem they have in other AGORA2 strains.

1. Adenosine phosphosulfate reductase (Menaquinol) (APSRmq), EC 1.8.4.8
   Menaquinol 8 + Phosphoadenosine phosphosulfate -> 2 H+ + Menaquinone 8 + adenosine 3,5-bismonophosphate(4-) + Sulfite  (cytoplasm)
   Genes: 596320.3.507_12.peg

2. sulfite reductase (NADPH2) (SULRi), EC 1.8.1.2
   5 H+ + 3 NADPH + Sulfite -> 3 H2O + Hydrogen sulfide + 3 NADP+  (cytoplasm)
   Genes: 596320.3.1463_14.peg or 596320.3.501_14.peg or 596320.3.502_15.peg

3. Sulfate adenyltransferase (SADT2), EC 2.7.7.4
   ATP + GTP + H2O + sulfate -> 5-adenylyl sulfate(2-) + GDP + phosphate + Diphosphate  (cytoplasm)
   Genes: 596320.3.peg.503 or 596320.3.peg.505
   MetaNetX MNXR69878

4. AMP,sulfite:thioredoxin-disulfide oxidoreductase(adenosine-5-phosphosulfate-forming) (PAAMOR), EC 1.8.4.10
   H2O + Phosphoadenosine phosphosulfate + Reduced thioredoxin -> AMP + 2 H+ + phosphate + Sulfite + Oxidized thioredoxin  (cytoplasm)
   Genes: g.2606.peg.1631 and g.2606.peg.1631
   MetaNetX MNXR81713

5. Thioredoxin reductase (EC 1.8.1.9) (TRDRr)
   H+ + NADPH + Oxidized thioredoxin <-> NADP+ + Reduced thioredoxin  (cytoplasm)
   Genes: g.2606.peg.853
   MetaNetX MNXR84310

Genes: 596320.3.507_12.peg, g.2606.peg.1631, 596320.3.peg.503, 596320.3.peg.505, 596320.3.1463_14.peg, 596320.3.501_14.peg, 596320.3.502_15.peg, g.2606.peg.853